One subsystem of Path2Models BMID000000142553, a genome-scale metabolic model of Emticicia oligotrophica (strain DSM 17448 / GPTSA100-15): 1 reaction and 4 genes.
The model assigns no subsystems; reactions are grouped by the KEGG pathway of their KEGG reaction, so a group may be only a fragment of its pathway. Arrows are two-way because the pipeline did not curate directions.

- H(+) + malonyl-CoA(5-) + ADP + phosphate <-> acetyl-CoA(4-) + ATP + bicarbonate in the intracellular. Acetyl-CoA:carbon-dioxide ligase (ADP-forming) (EC 6.4.1.2), encoded by Emtol_1927 or Emtol_2283 or Emtol_2284 or Emtol_3860. KEGG R00742.

Subsystem: Aflatoxin biosynthesis